Nitrogen cycle - Ottowia sp. oral taxon 894
KEGG pathway oto01310
Organism: Ottowia sp. oral taxon 894 (Prokaryotes > Bacteria > Betaproteobacteria > Ottowia)
The steps and any description are KEGG's general ones. This genome's genes are matched to them by orthology.
Class: Pathway map

Denitrification, nitrate => nitrogen (module M00529, partly present):
1. Nitrate => Nitrite. Reaction R00798. No gene is listed for this step.
2. Nitrite => Nitric oxide. Nitric oxide + H2O + Ferricytochrome c <=> Nitrite + Ferrocytochrome c + H+ (R00783, EC 1.7.2.1). Catalysed by nitrite reductase (NO-forming): ADJ79_10530. Alternatively: Nitric oxide + H2O + Oxidized azurin <=> Nitrite + Reduced azurin + H+ (R00785, EC 1.7.2.1). Catalysed by nitrite reductase (NO-forming): ADJ79_10530.
3. Nitric oxide => Nitrous oxide. 2 Nitric oxide + 2 Ferrocytochrome c + 2 H+ <=> Nitrous oxide + 2 Ferricytochrome c + H2O (R00294, EC 1.7.2.5). Catalysed by nitric oxide reductase subunit B: ADJ79_02505.
4. Nitrous oxide => Nitrogen. Nitrogen + 2 Ferricytochrome c + H2O <=> Nitrous oxide + 2 Ferrocytochrome c + 2 H+ (R02804, EC 1.7.2.4). Catalysed by nitrous-oxide reductase: ADJ79_09315.
